1352.14893 (emmamglass/ProbioticsAndWomensHealth): Nicotinate and nicotinamide metabolism
Organism: an organism or community that the file does not name
14 reactions and 18 genes.
The model file names no subsystems; reactions are grouped by the subsystem or pathway that their identifiers have in BiGG, VMH, KEGG or MetaCyc, so a group may be only a fragment of its pathway.
The model names genes by KEGG entries, such as efc:EFAU004_02476. These are probably homologs, not this organism's own genes.

reaction | equation | compartment | EC | gene rule | PMID
Rxnbwi-19.X | ATP + NAD ⇌ NADP + ADP + H+ | cytosol | 2.7.1.23 | efc:EFAU004_02476 | -
Maleamate Amidohydrolase | Maleate + NH3 ⇌ Maleamate + H2O | cytosol | 3.5.1.107 | scya:EJ357_22515 | -
Nicotinate Phosphoribosyltransferase | Nicotinate ribonucleotide + PPi ⇌ PRPP + Niacin | cytosol | 2.4.2.11 | efc:EFAU004_02353 or aaxa:NCTC10138_01451 | -
Nicotinamidase | Nicotinamide + H2O ⇌ NH3 + Niacin | cytosol | 3.5.1.19, 3.5.1.4 | afg:AFULGI_00024210 or carc:NY10_1468 or tep:TepRe1_1603 | -
Nicotinate D-ribonucleoside:orthophosphate ribosyltransferase | Nicotinate D-ribonucleoside + Phosphate ⇌ H+ + Niacin + Ribose 1-phosphate | cytosol | 2.4.2.1 | efc:EFAU004_00085 or efc:EFAU004_00086 | -
N-Ribosylnicotinamide:orthophosphate ribosyltransferase | Phosphate + N-Ribosylnicotinamide ⇌ H+ + Nicotinamide + Ribose 1-phosphate | cytosol | 2.4.2.1 | efc:EFAU004_00085 or efc:EFAU004_00086 | -
Atp:Nicotinamide-Nucleotide Adenylyltransferase, Nucleus | Nicotinamide ribonucleotide + ATP ⇌ NAD + PPi | cytosol | 2.7.7.1, 2.7.7.18 | clt:CM240_1495 or smf:Smon_0517 or efc:EFAU004_01311 or mul:MUL_3692 | -
Atp:Nicotinamide-Nucleotide Adenylyltransferase, Nucleus | ATP + Nicotinate ribonucleotide → Deamido-NAD + PPi | cytosol | 2.7.7.1, 2.7.7.18 | clt:CM240_1495 or smf:Smon_0517 or efc:EFAU004_01311 or mul:MUL_3692 | -
Nad(+) Synthetase | ATP + NH3 + Deamido-NAD → NAD + PPi + AMP + 2 H+ | cytosol | 6.3.1.5, 6.3.5.1 | efc:EFAU004_02352 | -
ATP:N-ribosylnicotinamide 5'-phosphotransferase | N-Ribosylnicotinamide + ATP ⇌ ADP + H+ + Nicotinamide ribonucleotide | cytosol | 2.7.1.22 | smf:Smon_0517 | -
Nicotinamide-D-ribonucleotide amidohydrolase | H2O + Nicotinamide ribonucleotide ⇌ NH3 + Nicotinate ribonucleotide | cytosol | 3.5.1.42 | efc:EFAU004_02643 | -
Nicotinate D-ribonucleotide phosphohydrolase | H2O + Nicotinate ribonucleotide → Phosphate + Nicotinate D-ribonucleoside | cytosol | 3.1.3.5 | bmet:BMMGA3_14325 or pste:PSTEL_07250 | -
Nicotinamide ribonucleotide phosphohydrolase | H2O + Nicotinamide ribonucleotide ⇌ Phosphate + N-Ribosylnicotinamide | cytosol | 3.1.3.5 | bmet:BMMGA3_14325 or pste:PSTEL_07250 | -
N-ribosylnicotinamide ribohydrolase | H2O + N-Ribosylnicotinamide → H+ + Nicotinamide + beta-D-Ribofuranose | cytosol | 3.2.2.-, 3.2.2.1 | efau:EFAU085_02095 | -

Genes: efc:EFAU004_02353, aaxa:NCTC10138_01451, afg:AFULGI_00024210, carc:NY10_1468, tep:TepRe1_1603, efc:EFAU004_02476, clt:CM240_1495, smf:Smon_0517, efc:EFAU004_01311, mul:MUL_3692, efc:EFAU004_02352, efc:EFAU004_02643, efc:EFAU004_00085, efc:EFAU004_00086, efau:EFAU085_02095, scya:EJ357_22515, bmet:BMMGA3_14325, pste:PSTEL_07250